Artificial reactions in Homo sapiens
Subsystem of ecModel_batch (SysBioChalmers/EnzymeConstrained_humanModels), a genome-scale metabolic model of Homo sapiens. It holds 7 reactions.

reaction | equation | compartment | EC | gene rule | PMID
HMR_9725 | NADP+ [cytosol] + NADPH [nucleus] -> NADP+ [nucleus] + NADPH [cytosol] | several | - | - | -
xenobiotics | (1aalpha,2beta,3alpha,11calpha)-1a,2,3,11c-tetrahydro-6,11-dimethylbenzo[6,7]phenanthro[3,4-b]oxirene-2,3-diol + (1R)-hydroxy-(2R)-glutathionyl-1,2-dihydronaphthalene + (1S)-hydroxy-(2S)-glutathionyl-1,2-dihydronaphthalene + 1,2-dihydroxy-3,4-epoxy-1,2,3,4-tetrahydronaphthalene + 1,2-naphthoquinone + 1,4-naphthoquinone + 1-naphthylamine + 1-nitro-5,6-dihydroxy-dihydronaphthalene + 1-nitro-5-glutathionyl-6-hydroxy-5,6-dihydronaphthalene + 1-nitro-5-hydroxy-6-glutathionyl-5,6-dihydronaphthalene + 1-nitro-7-glutathionyl-8-hydroxy-7,8-dihydronaphthalene + 1-nitro-7-hydroxy-8-glutathionyl-7,8-dihydronaphthalene + 2,2-dichloro-1,1-ethanediol + 2,3-dihydro-2-S-glutathionyl-3-hydroxy bromobenzene + 2-bromophenol + 3,4-dihydro-3-hydroxy-4-S-glutathionyl bromobenzene + 3-succinoylpyridine + 4-(methylnitrosamino)-1-(1-oxido-3-pyridinyl)-1-butanone + 4-(methylnitrosamino)-1-(3-pyridyl)-1-butanol glucuronide + 4-(methylnitrosamino)-1-(3-pyridyl-N-oxide)-1-butanol + 4,5-dihydro-4-hydroxy-5-S-glutathionyl-benzo[a]pyrene + 4-bromo-3,5-cyclohexadiene-1,2-dione + 6-[2,3-dihydroxy-1-(hydroxymethyl)propyl]-1,2-dihydro-7-hydroxy-9-methoxy-cyclopenta[c][1]benzopyran-3,4-dione + 7,8-dihydro-7-hydroxy-8-S-glutathionyl-benzo[a]pyrene + 7-hydroxymethyl-12-methylbenz[a]anthracene sulfate + 9-hydroxybenzo[a]pyrene-4,5-oxide + aflatoxin B1-endo-8,9-epoxide + aflatoxin B1-exo-8,9-epoxide-GSH + aflatoxin M1-8,9-epoxide + aflatoxin Q1 + benzo[a]pyrene-7,8-dihydrodiol-9,10-oxide + dichloroacetate + gamma-hydroxy-3-pyridinebutanoate + 2 hydrobromic acid + hydrochloride + nitrogen + NNAL-N-glucuronide + N-nitrosomethanamine + S-(1,2-dichlorovinyl)glutathione + S-(2,2-dichloro-1-hydroxy)ethyl glutathione + S-(2-hydroxyethyl)glutathione + trans-5,6-dihydro-5,6-dihydroxy-7,12-dimethylbenz[a]anthracene + trichloroethanol glucuronide -> | cytosol | - | - | -
arachidonates | (11R)-HPETE [cytosol] + (13E)-11alpha-hydroxy-9,15-dioxoprost-13-enoate [cytosol] + (13E)-tetranor-16-carboxy-LTE4 [peroxisome] + (18R)-hydroxy-(5Z,8Z,11Z,14Z,16E)-eicosapentaenoic acid [cytosol] + 10,11-dihydro-12R-hydroxy-LTC4 [cytosol] + 10,11-dihydro-12R-hydroxy-LTC4 [mitochondria] + 10,11-dihydro-12R-hydroxy-LTC4 [peroxisome] + 10-HETE [cytosol] + 10-HETE [endoplasmic reticulum] + 10-hydroxy-octadec-(12Z)-enoate-9-beta-D-glucuronide [cytosol] + 10-hydroxy-octadec-(12Z)-enoate-9-beta-D-glucuronide [endoplasmic reticulum] + 11,12,15-THETA [cytosol] + 11,12-DHET [cytosol] + 11,12-dihydroxy-(5E,7E,9E,14Z)-eicosatetraenoate [cytosol] + 11,14,15-THETA [cytosol] + 11,15-cyclo-8,12,14-trihydroxy-(5Z,9E)-eicosadienoic acid [cytosol] + 11beta-hydroxyandrost-4-ene-3,17-dione [cytosol] + 11beta-hydroxyandrost-4-ene-3,17-dione [mitochondria] + 11beta-hydroxyandrost-4-ene-3,17-dione [endoplasmic reticulum] + 11-dehydro-thromboxane B2 [cytosol] + 11-HETE [cytosol] + 11-HpODE [cytosol] + 11-trans-LTE4 [cytosol] + 12(R)-HPETE [cytosol] + 12(S)-HHT [cytosol] + 12,20-diHETE [cytosol] + 12,20-diHETE [endoplasmic reticulum] + 12,20-dioxo-LTB4 [cytosol] + 12-epi-LTB4 [cytosol] + 12-hetre [cytosol] + 12-hydroperoxyeicosatetraenoate-glyceryl-ester [cytosol] + 12-hydroxy-13-O-D-glucuronoside-octadec-(9Z)-enoate [cytosol] + 12-hydroxy-13-O-D-glucuronoside-octadec-(9Z)-enoate [endoplasmic reticulum] + 12-hydroxy-arachidonate [endoplasmic reticulum] + 12-O-D-glucuronoside-13-hydroxyoctadec-(9Z)-enoate [cytosol] + 12-O-D-glucuronoside-13-hydroxyoctadec-(9Z)-enoate [endoplasmic reticulum] + 12-oxo-10,11-dihydro-20-COOH-LTB4 [cytosol] + 12-oxo-10,11-dihydro-20-COOH-LTB4 [endoplasmic reticulum] + 12-oxo-c-LTB3 [endoplasmic reticulum] + 12-oxoETE [cytosol] + 13(S)-HODE [cytosol] + 13,14-dihydro-15-keto-PGD2 [cytosol] + 13,14-dihydro-lipoxin A4 [cytosol] + 13-cis-retinoyl-beta-D-glucuronide [endoplasmic reticulum] + 13-HETE [cytosol] + 14,15-DHET [cytosol] + 14,15-EET [endoplasmic reticulum] + 15(S)-HEPE [cytosol] + 15(S)-HETrE [cytosol] + 15-deoxy-delta-12,14-PGD2 [cytosol] + 15-deoxy-delta-12,14-PGJ2 [cytosol] + 15-deoxy-PGD2 [cytosol] + 15-epi-lipoxin A4 [cytosol] + 15-epi-lipoxin A4 [peroxisome] + 15-epi-lipoxin A4 [endoplasmic reticulum] + 15-epi-lipoxin A5 [cytosol] + 15-epi-lipoxin A5 [peroxisome] + 15-epi-lipoxin A5 [endoplasmic reticulum] + 15-epi-lipoxin B4 [cytosol] + 15-epi-lipoxin B4 [peroxisome] + 15-epi-lipoxin B4 [endoplasmic reticulum] + 15-epi-lipoxin B5 [cytosol] + 15-epi-lipoxin B5 [peroxisome] + 15-epi-lipoxin B5 [endoplasmic reticulum] + 15-keto-prostaglandin F2alpha [cytosol] + 15-oxo-prostaglandin E2-glyceryl ester [cytosol] + 16(R)-HETE [cytosol] + 16,18-oxo-18-CoA-dinor-LTE4 [peroxisome] + 17-HETE [cytosol] + 18-COOH-LTB4 [mitochondria] + 18-COOH-LTE4 [peroxisome] + 18-HETE [cytosol] + 18-hydroxy-arachidonate [endoplasmic reticulum] + 19(S)-HETE [cytosol] + 20-hydroxy-5S-HETE [cytosol] + 20-hydroxy-LTB5 [cytosol] + 20-hydroxy-LTB5 [endoplasmic reticulum] + 20-OH-hepoxilin A3 [cytosol] + 20-OH-hepoxilin A3 [endoplasmic reticulum] + 20-trihydroxy-LTB4 [cytosol] + 3(S),10(R)-OH-octadeca-6-trans-4,12-cis-trienoate [mitochondria] + 3(S),10(R)-OH-octadeca-6-trans-4,12-cis-trienoate [peroxisome] + 5(S),6(S)-epoxy-15(R)-HEPE [nucleus] + 5(S)-HEPE [peroxisome] + 5(S)-HpEPE [nucleus] + 5,12,18R-TriHEPE [cytosol] + 5,12,20-TriHETE [cytosol] + 5,12-dihydroxy-(6E)-LTB5 [cytosol] + 5,15-DiHETE [cytosol] + 5,6-DHET [cytosol] + 5,6-EET [endoplasmic reticulum] + 5,6-epoxy-(8Z)-tetradecenoic acid [cytosol] + 5-oxo-12(R)-hydroxy-eicosa-(8E,10E,14Z)-trienoyl-CoA [cytosol] + 5-oxo-12(R)-hydroxy-eicosa-(8E,10E,14Z)-trienoyl-CoA [endoplasmic reticulum] + 5-oxo-12(S)-hydroxy-eicosa-(8E,10E,14Z)-trienoyl-CoA [cytosol] + 5-oxo-12(S)-hydroxy-eicosa-(8E,10E,14Z)-trienoyl-CoA [endoplasmic reticulum] + 6,7-dihydro-12-epi-LTB4 [cytosol] + 6,7-dihydro-12-epi-LTB4 [mitochondria] + 6,7-dihydro-12-epi-LTB4 [peroxisome] + 6,7-dihydro-LTB4 [cytosol] + 6,7-dihydro-LTB4 [mitochondria] + 6,7-dihydro-LTB4 [peroxisome] + 6,7-dihydro-LTB4 [endoplasmic reticulum] + 6-oxo-prostaglandin E1 [cytosol] + 6-oxo-prostaglandin F1alpha [endoplasmic reticulum] + 6-trans-12-epi-LTB4 [cytosol] + 6-trans-12-epi-LTB4 [mitochondria] + 6-trans-12-epi-LTB4 [peroxisome] + 6-trans-LTB4 [cytosol] + 6-trans-LTB4 [mitochondria] + 6-trans-LTB4 [peroxisome] + 7-HETE [cytosol] + 8(S)-HETE [cytosol] + 8,9-DHET [cytosol] + 8,9-EET [endoplasmic reticulum] + 8,9-epoxy-(5Z)-tetradecenoic acid [cytosol] + 8-HETE [cytosol] + 9-HETE [cytosol] + hepoxilin A3-c [cytosol] + hepoxilin A3-c [peroxisome] + leukotriene D5 [cytosol] + lipoxin A4 [nucleus] + lipoxin A4 [peroxisome] + lipoxin A4 [endoplasmic reticulum] + lipoxin B4 [peroxisome] + lipoxin B4 [endoplasmic reticulum] + malonic-dialdehyde [cytosol] + N-acetyl-LTE4 [cytosol] + N-acetyl-LTE4 [nucleus] + omega-carboxy-trinor-LTB4 [mitochondria] + omega-carboxy-trinor-LTB4 [peroxisome] + prostaglandin E2 [endoplasmic reticulum] + prostaglandin E3 [nucleus] + prostaglandin H1 [endoplasmic reticulum] + prostaglandin J2 [endoplasmic reticulum] + prostaglandin-PGB2-glyceryl ester [cytosol] + prostaglandin-PGE2-1-glyceryl ester [cytosol] + prostaglandin-PGE2-3-glyceryl ester [cytosol] + S-(11-hydroxy-9-deoxy-delta12-PGD2)-glutathione [cytosol] + S-(11-OH-9-deoxy-delta9,12-PGD2)-glutathione [cytosol] + S-(PGA1)-glutathione [cytosol] + S-(PGA2)-glutathione [cytosol] + S-(PGJ2)-glutathione [cytosol] + trioxilin A3 [cytosol] + trioxilin A3 [peroxisome] + trioxilin A3 [endoplasmic reticulum] + trioxilin B3 [cytosol] -> | several | - | - | -
steroids | 16alpha-hydroxyestrone [cytosol] + 16alpha-hydroxyestrone [endoplasmic reticulum] + 19-hydroxytestosterone [endoplasmic reticulum] + 21-hydroxyallopregnanolone [cytosol] + 27alpha-hydroxy-7-dehydrocholesterol [cytosol] + 2-hydroxy-17beta-estradiol-1-S-glutathione [cytosol] + 2-hydroxy-17beta-estradiol-1-S-glutathione [mitochondria] + 2-hydroxy-17beta-estradiol-1-S-glutathione [peroxisome] + 2-hydroxy-17beta-estradiol-1-S-glutathione [endoplasmic reticulum] + 2-hydroxy-17beta-estradiol-4-S-glutathione [cytosol] + 2-hydroxy-17beta-estradiol-4-S-glutathione [mitochondria] + 2-hydroxy-17beta-estradiol-4-S-glutathione [peroxisome] + 2-hydroxy-17beta-estradiol-4-S-glutathione [endoplasmic reticulum] + 2-hydroxy-3-methoxy-17beta-estradiol [cytosol] + 2-hydroxy-3-methoxyestrone [cytosol] + 2-hydroxyestradiol-17beta [lysosome] + 2-hydroxyestradiol-17beta [endoplasmic reticulum] + 2-hydroxyestrone-1-S-glutathione [cytosol] + 2-hydroxyestrone-1-S-glutathione [mitochondria] + 2-hydroxyestrone-1-S-glutathione [peroxisome] + 2-hydroxyestrone-1-S-glutathione [endoplasmic reticulum] + 2-hydroxyestrone-4-S-glutathione [cytosol] + 2-hydroxyestrone-4-S-glutathione [mitochondria] + 2-hydroxyestrone-4-S-glutathione [peroxisome] + 2-hydroxyestrone-4-S-glutathione [endoplasmic reticulum] + 2-methoxyestradiol-17beta [cytosol] + 2-methoxyestrone [cytosol] + 2-methoxyestrone [endoplasmic reticulum] + 3alpha,7alpha,12alpha,25-tetrahydroxy-5beta-cholestane-24-one [endoplasmic reticulum] + 3alpha-hydroxy-5alpha-pregnan-20-one [cytosol] + 3-monoiodo-L-thyronine [endoplasmic reticulum] + 3-O-methyldopa [cytosol] + 4-(2-amino-3-hydroxyphenyl)-4-oxobutanoic acid-O-glucoside [cytosol] + 4-(methylnitrosamino)-1-(1-oxido-3-pyridinyl)-1-butanone [cytosol] + 4,6,7-trihydroxy-1,2,3,4-tetrahydroisoquinoline [cytosol] + 4,6-dihydroxyquinoline [cytosol] + 4,8-dihydroxyquinoline [cytosol] + 4-hydroxy-17beta-estradiol-2-S-glutathione [cytosol] + 4-hydroxy-17beta-estradiol-2-S-glutathione [mitochondria] + 4-hydroxy-17beta-estradiol-2-S-glutathione [peroxisome] + 4-hydroxy-17beta-estradiol-2-S-glutathione [endoplasmic reticulum] + 4-hydroxy-2-nonenal [cytosol] + 4-hydroxyestrone-2-S-glutathione [cytosol] + 4-hydroxyestrone-2-S-glutathione [mitochondria] + 4-hydroxyestrone-2-S-glutathione [peroxisome] + 4-hydroxyestrone-2-S-glutathione [endoplasmic reticulum] + 4-methoxy-17beta-estradiol [cytosol] + 4-methoxyestrone [cytosol] + estrone-2,3-semiquinone [endoplasmic reticulum] + estrone-3,4-semiquinone [endoplasmic reticulum] + methaneselenol [cytosol] -> | several | - | - | -
others | 1,2-dehydrosalsolinol [cytosol] + 1,2-D-glucosyl-5-D-(galactosyloxy)-L-lysine-procollagen [cytosol] + 1-alkenyl-2-acylglycerol [cytosol] + 1D-myo-inositol-3,4,5,6-tetrakisphosphate [cytosol] + 1-lysolecithin pool [cytosol] + 1-pyrroline-2-carboxylate [cytosol] + 2-trans,6-trans-farnesal [cytosol] + 3-(methylthio)propionic acid [cytosol] + 3,3,5-triiodo-L-thyronine-beta-D-glucuronoside [cytosol] + 3,3,5-triiodo-L-thyronine-beta-D-glucuronoside [endoplasmic reticulum] + 3,4-dihydroxymandelate [cytosol] + 3,5,3,5-tetraiodo-L-thyronine-beta-D-glucuronoside [cytosol] + 3,5,3,5-tetraiodo-L-thyronine-beta-D-glucuronoside [endoplasmic reticulum] + 3,5-dihydroxy-3,4-dihydro-1,4-benzothiazine [cytosol] + 4-acetamidobutanoate [cytosol] + 5,6-indolequinone-2-carboxylate [cytosol] + 5,9,11-trihydroxyprosta-(6E,14Z)-dien-1-oate [cytosol] + 5,9-cyclo-6,8,12-trihydroxy-(10E,14Z)-eicosadienoic acid [cytosol] + 5-amino-2-oxopentanoic acid [peroxisome] + 5-guanidino-2-oxopentanoate [peroxisome] + 5-methoxyindoleacetate [cytosol] + 5-S-glutathionyl-aminochrome reduced [cytosol] + 6-pyruvoyltetrahydropterin [nucleus] + 7alpha,25-dihydroxy-4-cholesten-3-one [endoplasmic reticulum] + 7alpha-hydroxy-3-oxo-4-cholestenoic acid [mitochondria] + 9,11,15-trihydroxyprosta-(5Z,13E)-dien-1-oate [cytosol] + acetamidopropanal [cytosol] + acetamidopropanal [peroxisome] + adenylated molybdopterin [cytosol] + azelaic acid [cytosol] + dTDP-6-deoxy-L-mannose [cytosol] + GQ1c [cytosol] + imidazole-4-acetate [cytosol] + imidazole-4-acetate [mitochondria] + methyl-indole-3-acetate [cytosol] + mitoACP [mitochondria] + N,N-dimethylindoliumolate [cytosol] + N-acetyl-5-methoxykynuramine [cytosol] + nitryl-chloride [cytosol] + PAP [lysosome] + peptide sans lysine [endoplasmic reticulum] + peroxynitrite [cytosol] + phytosphingosine [cytosol] + S-[2-carboxy-1-(1H-imidazol-4-yl)ethyl]-3-thiolactate [cytosol] + selenohomocysteine [cytosol] + selenomethionine-se-oxide [cytosol] + spermidine dialdehyde [cytosol] + spermidine dialdehyde [peroxisome] + spermidine dialdehyde [extracellular] + spermine dialdehyde [cytosol] + spermine dialdehyde [peroxisome] + taurodeoxycholate [cytosol] + taurodeoxycholate [peroxisome] + UDP-xylose [Golgi apparatus] + ureidoglycolate [cytosol] -> | several | - | - | -
approx_phosphatidate | ATP + 0.1914 margaric acid + 0.1001 myristic acid + 0.0825 oleate + 1.0027 palmitate + 0.3868 pentadecylic acid + sn-glycerol-3-phosphate + 0.2365 stearate -> AMP + PPi + phosphatidate | cytosol | - | - | -
HMR_9725_REV: (reversible) | NADP+ [nucleus] + NADPH [cytosol] -> NADP+ [cytosol] + NADPH [nucleus] | several | - | - | -